1261069.4 (emmamglass/bacterialvaginosis_interactions): Starch and sucrose metabolism
Organism: Gardnerella vaginalis JCP8481A
7 reactions and 11 genes.
The model file names no subsystems; reactions are grouped by the subsystem or pathway that their identifiers have in BiGG, VMH, KEGG or MetaCyc, so a group may be only a fragment of its pathway.
Identifiers like gva:HMPREF0424_0462 are KEGG genes, often of other species, which seem to stand in for this genome's matching genes.

- FRUCTOSE + ATP ⇌ ADP + H+ + 6-O-phosphonato-beta-D-fructofuranose in the cytosol. Hexokinase (EC 2.7.1.1, 2.7.1.4), encoded by gva:HMPREF0424_0462.
- Glucose-1-phosphate + Amylose ⇌ Starch + Phosphate in the cytosol. 1,4-alpha-D-Glucan:orthophosphate alpha-D-glucosyltransferase (EC 2.4.1.1), encoded by gva:HMPREF0424_1298 or gva:HMPREF0424_0251 or gva:HMPREF0424_1299 or gva:HMPREF0424_0023 or gva:HMPREF0424_0610.
- beta-D-Glucose 1-phosphate ⇌ beta-D-Glucose 6-phosphate in the cytosol. beta-D-Glucose 1-phosphate 1,6-phosphomutase (EC 5.4.2.6), encoded by mhz:Metho_1703 or aarg:Aargi30884_05980.
- Brachiose + H2O ⇌ beta-D-Glucose + ALPHA-D-GLUCOSE in the cytosol. Isomaltose 6-alpha-D-glucanohydrolase (EC 3.2.1.10), encoded by gva:HMPREF0424_1332.
- CELB + H2O ⇌ 2 beta-D-Glucose in the cytosol. Cellobiose Glucohydrolase (EC 3.2.1.21), encoded by now:GBF35_11770.
- Maltose ⇌ TRHL in the cytosol. Maltose alpha-D-glucosylmutase (EC 5.4.99.16), encoded by gva:HMPREF0424_1294.
- D-Glucoside + H2O ⇌ D-Glucose + ROH in the cytosol. D-Glucoside glucohydrolase (EC 3.2.1.21), encoded by now:GBF35_11770.

Genes: gva:HMPREF0424_0462, gva:HMPREF0424_1298, gva:HMPREF0424_0251, gva:HMPREF0424_1299, gva:HMPREF0424_0023, gva:HMPREF0424_0610, mhz:Metho_1703, aarg:Aargi30884_05980, gva:HMPREF0424_1332, gva:HMPREF0424_1294, now:GBF35_11770